One subsystem of Path2Models BMID000000142682, a genome-scale metabolic model of Ruminococcus torques L2-14: 2 reactions and 3 genes.
The model assigns no subsystems; reactions are grouped by the KEGG pathway of their KEGG reaction, so a group may be only a fragment of its pathway. Arrows are two-way because the pipeline did not curate directions.

- CoA + acetoacetyl-CoA(4-) <-> 2 acetyl-CoA(4-) in the intracellular. Acetyl-CoA:acetyl-CoA C-acetyltransferase (EC 2.3.1.16, 2.3.1.9), encoded by RTO_09160 or RTO_23180. KEGG R00238.
- H(+) + NADH(2-) + acetoacetyl-CoA(4-) <-> (S)-3-hydroxybutanoyl-CoA(4-) + NAD(+) in the intracellular. (S)-3-Hydroxybutanoyl-CoA:NAD+ oxidoreductase (EC 1.1.1.157, 1.1.1.211, 1.1.1.35), encoded by RTO_23190. KEGG R01975.

Genes: RTO_09160, RTO_23180, RTO_23190

Subsystem: Tryptophan metabolism